Pantothenate and CoA biosynthesis - Enterobacter hormaechei subsp. hoffmannii ECR091
KEGG pathway eclc00770
Organism: Enterobacter hormaechei subsp. hoffmannii ECR091 (Prokaryotes > Bacteria > Enterobacteria > Enterobacter)
Derived from the reference map by orthology, which does not show that the pathway is active here.
Class: Metabolism > Metabolism of cofactors and vitamins

Pantothenate biosynthesis, valine/L-aspartate => pantothenate (module M00119, complete in this genome):
1. L-Valine <=> 3-Methyl-2-oxobutanoic acid. L-Valine + 2-Oxoglutarate <=> 3-Methyl-2-oxobutanoic acid + L-Glutamate (R01214, EC 2.6.1.42). Catalysed by branched-chain amino acid aminotransferase: ECR091_21290.
2. 3-Methyl-2-oxobutanoic acid => 2-Dehydropantoate. 5,10-Methylenetetrahydrofolate + 3-Methyl-2-oxobutanoic acid + H2O <=> Tetrahydrofolate + 2-Dehydropantoate (R01226, EC 2.1.2.11). Catalysed by 3-methyl-2-oxobutanoate hydroxymethyltransferase: panB (ECR091_03900).
3. 2-Dehydropantoate <=> (R)-Pantoate. (R)-Pantoate + NADP+ <=> 2-Dehydropantoate + NADPH + H+ (R02472, EC 1.1.1.169). Catalysed by 2-dehydropantoate 2-reductase: ECR091_04895, ECR091_05585.
4. New starting compound: L-Aspartate => beta-Alanine. L-Aspartate <=> beta-Alanine + CO2 (R00489, EC 4.1.1.11). Catalysed by aspartate 1-decarboxylase: ECR091_03890.
5. (R)-Pantoate + beta-Alanine => Pantothenate. ATP + (R)-Pantoate + beta-Alanine <=> AMP + Diphosphate + Pantothenate (R02473, EC 6.3.2.1). Catalysed by pantoate--beta-alanine ligase: panC (ECR091_03895).

Coenzyme A biosynthesis, pantothenate => CoA (module M00120, complete in this genome):
1. Pantothenate => D-4'-Phosphopantothenate. ATP + Pantothenate <=> ADP + D-4'-Phosphopantothenate (R03018, EC 2.7.1.33). Catalysed by type I pantothenate kinase: ECR091_01355.
2. D-4'-Phosphopantothenate => (R)-4'-Phosphopantothenoyl-L-cysteine. CTP + D-4'-Phosphopantothenate + L-Cysteine <=> CMP + Diphosphate + (R)-4'-Phosphopantothenoyl-L-cysteine (R04231, EC 6.3.2.5). Catalysed by phosphopantothenoylcysteine decarboxylase / phosphopantothenate---cysteine ligase: ECR091_00800.
3. (R)-4'-Phosphopantothenoyl-L-cysteine => Pantetheine 4'-phosphate. (R)-4'-Phosphopantothenoyl-L-cysteine <=> Pantetheine 4'-phosphate + CO2 (R03269, EC 4.1.1.36). Catalysed by phosphopantothenoylcysteine decarboxylase / phosphopantothenate---cysteine ligase: ECR091_00800.
4. Pantetheine 4'-phosphate <=> Dephospho-CoA. ATP + Pantetheine 4'-phosphate <=> Diphosphate + Dephospho-CoA (R03035, EC 2.7.7.3). Catalysed by pantetheine-phosphate adenylyltransferase: coaD (ECR091_00825).
5. Dephospho-CoA => CoA. ATP + Dephospho-CoA <=> ADP + CoA (R00130, EC 2.7.1.24). Catalysed by dephospho-CoA kinase: coaE (ECR091_03705).

Further reactions:
- Pantetheine 4'-phosphate <=> Dephospho-CoA. Dephospho-CoA + H2O <=> Pantetheine 4'-phosphate + AMP (R03036, EC 3.6.1.9). Catalysed by nucleoside triphosphate diphosphatase: mazG (ECR091_17055).
- CoA + Apo-[acyl-carrier protein] => Acyl-carrier protein + Adenosine 3',5'-bisphosphate. CoA + Apo-[acyl-carrier protein] <=> Adenosine 3',5'-bisphosphate + Acyl-carrier protein (R01625, EC 2.7.8.7, 2.7.8.-). Catalysed by holo-[acyl-carrier protein] synthase: acpS (ECR091_16005); 4'-phosphopantetheinyl transferase: ECR091_20770.
- Acyl-carrier protein => Pantetheine 4'-phosphate + Apo-[acyl-carrier protein]. Acyl-carrier protein + H2O <=> Pantetheine 4'-phosphate + Apo-[acyl-carrier protein] (R01623, EC 3.1.4.14). Catalysed by acyl carrier protein phosphodiesterase: ECR091_04800.
- Pyruvate => (S)-2-Acetolactate. (S)-2-Acetolactate + CO2 <=> 2 Pyruvate (R00226, EC 2.2.1.6). Catalysed by acetolactate synthase I/II/III large subunit: ECR091_00375, ECR091_03585, ECR091_05660, ECR091_17880, ECR091_21300; acetolactate synthase I/III small subunit: ECR091_00380, ilvH (ECR091_03590); acetolactate synthase II small subunit: ilvM (ECR091_21295).
- (S)-2-Acetolactate => (R)-2,3-Dihydroxy-3-methylbutanoate. (R)-2,3-Dihydroxy-3-methylbutanoate + NADP+ <=> (S)-2-Acetolactate + NADPH + H+ (R04439, EC 1.1.1.86). Catalysed by ketol-acid reductoisomerase: ECR091_21270.
- (R)-2,3-Dihydroxy-3-methylbutanoate => 3-Methyl-2-oxobutanoic acid. (R)-2,3-Dihydroxy-3-methylbutanoate <=> 3-Methyl-2-oxobutanoic acid + H2O (R04441, EC 4.2.1.9). Catalysed by dihydroxy-acid dehydratase: ECR091_21285.
- Pantetheine => Pantetheine 4'-phosphate. ATP + Pantetheine <=> ADP + Pantetheine 4'-phosphate (R02971, EC 2.7.1.33). Catalysed by type I pantothenate kinase: ECR091_01355.
- N-((R)-Pantothenoyl)-L-cysteine => (R)-4'-Phosphopantothenoyl-L-cysteine. ATP + N-((R)-Pantothenoyl)-L-cysteine <=> ADP + (R)-4'-Phosphopantothenoyl-L-cysteine (R04391, EC 2.7.1.33). Catalysed by type I pantothenate kinase: ECR091_01355.

Modules complete in this genome:
- Valine/isoleucine biosynthesis, pyruvate => valine / 2-oxobutanoate => isoleucine (M00019)
- Pantothenate biosynthesis, valine/L-aspartate => pantothenate (M00119)
- Coenzyme A biosynthesis, pantothenate => CoA (M00120)
